Monoterpenoid biosynthesis in Cedecea davisae DSM 4568
Subsystem of 566551.12 (emmamglass/ProbioticsAndWomensHealth), a genome-scale metabolic model of Cedecea davisae DSM 4568. It holds 4 reactions and 1 gene.
The model file names no subsystems; reactions are grouped by the subsystem or pathway that their identifiers have in BiGG, VMH, KEGG or MetaCyc, so a group may be only a fragment of its pathway.

reaction | equation | compartment | EC | gene rule | PMID
rxn01786_c: (-)-Limonene,NADPH:oxygen oxidoreductase (6-hydroxylating) | NADPH + O2 + H+ + Limonene → (-)-trans-Carveol + H2O + NADP | cytosol | 1.14.13.48 | ag:AAC25032 | -
rxn19263_c: Carveol Dehydrogenase | NADP + (-)-trans-Carveol ⇌ Carvol + NADPH + H+ | cytosol | 1.1.1.243 | ag:AAC25032 | -
rxn01788_c: (-)-Limonene,NADPH:oxygen oxidoreductase (7-hydroxylating) | NADPH + O2 + H+ + Limonene → Perillyl alcohol + H2O + NADP | cytosol | 1.14.13.49 | ag:AAC25032 | -
rxn01467_c: Geranyl-Diphosphate Diphosphate-Lyase [Cyclizing, (-)-Endo-Fenchol-Forming] | H2O + Geranyldiphosphate ⇌ Fenchyl alcohol + PPi + H+ | cytosol | 4.2.3.10 | - | -